Nitrogen cycle - Klebsiella variicola 342
KEGG pathway kpe01310
Organism: Klebsiella variicola 342 (Prokaryotes > Bacteria > Enterobacteria > Klebsiella)
Projected from a reference pathway through KEGG orthologs, so not all of it need apply to this organism.
Class: Pathway map

This map is essentially the same as map00910 Nitrogen metabolism, but an emphasis here is how chemical compounds are transformed as a biogeochemical cycle and how different microorganisms are involved in specific transformation processes represented by KEGG module M numbers. They include: nitrogen fixation of converting atmospheric nitrogen to ammonia by diazotrophs, such as Rhizobium and Klebsiella, nitrification or oxidation of ammonia to nitrite and nitrate by denitrifying bacteria, such as Nitrosospira, denitrification or reduction of nitrate ultimately to molecular nitrogen by denitrifying bacteria, such as Pseudomonas, dissimilatory nitrate reduction from nitrate to ammonia by many bacteria including Enterobacteria, and annamox or anaerobic ammonium oxidation for conversion of nitrite and ammonium ion directly to molecular nitrogen by certain Planctomycetota. In the nitrogen cycle, eukaryotes are involved only in the energy-consuming assimilatory nitrate reduction. More details of organism groups responsible for each transformation step can be viewed from Taxonomy mapping.

Dissimilatory nitrate reduction, nitrate => ammonia (module M00530, complete in this genome):
1) Nitrate => Nitrite. Nitrite + Acceptor + H2O <=> Nitrate + Reduced acceptor (R00798, EC 1.7.99.-). Catalysed by nitrate reductase / nitrite oxidoreductase, alpha subunit: narG (KPK_2094), narZ (KPK_2476); nitrate reductase / nitrite oxidoreductase, beta subunit: narH (KPK_2095), narY (KPK_2475); assimilatory nitrate reductase catalytic subunit: nasA (KPK_2087); nitrate reductase gamma subunit: narI (KPK_2098), narV (KPK_2473). Alternatively: Nitrate + Hydroquinone <=> Nitrite + Quinone + H2O (R09497, EC 1.7.5.1). Catalysed by nitrate reductase / nitrite oxidoreductase, alpha subunit: narG, narZ; nitrate reductase / nitrite oxidoreductase, beta subunit: narH, narY; nitrate reductase gamma subunit: narI, narV.
2) Nitrite => Ammonia. Ammonia + 3 NAD+ + 2 H2O <=> Nitrite + 3 NADH + 3 H+ (R00787, EC 1.7.1.15, 1.7.1.4). Catalysed by nitrite reductase [NAD(P)H]: nasB (KPK_2086); nitrite reductase (NADH) large subunit: nirB (KPK_0364); nitrite reductase (NADH) small subunit: nirD (KPK_0363).

Further reactions:
- Nitrogen => Ammonia. 16 ATP + Nitrogen + 8 Reduced ferredoxin + 8 H+ + 16 H2O <=> 16 Orthophosphate + 16 ADP + 8 Oxidized ferredoxin + 2 Ammonia + Hydrogen (R05185, EC 1.18.6.1). Catalysed by nitrogenase molybdenum-iron protein alpha chain: nifD (KPK_1713); nitrogenase iron protein NifH: nifH (KPK_1714); nitrogenase molybdenum-iron protein beta chain: nifK (KPK_1712).

Modules complete in this genome:
- Assimilatory nitrate reduction, nitrate => ammonia (M00531)
- Dissimilatory nitrate reduction, nitrate => ammonia (M00530)
- Nitrogen fixation, nitrogen => ammonia (M00175)
